AGORA2 Helicobacter pylori Hp H 23: Citric acid cycle
Organism: Helicobacter pylori Hp H 23
15 reactions and 16 genes.
Reactions are grouped by the subsystem they have in other AGORA2 strains.

- Citrate ⇌ cis-Aconitate + H2O in the cytoplasm. aconitase (half-reaction A, Citrate hydro-lyase) (EC 4.2.1.3), encoded by AYS70_RS03470. MetaNetX MNXR443.
- cis-Aconitate + H2O ⇌ Isocitrate in the cytoplasm. aconitase (half-reaction B, Isocitrate hydro-lyase) (EC 4.2.1.3), encoded by AYS70_RS03470. MetaNetX MNXR30609.
- Isocitrate + NADP+ → 2-Oxoglutarate + CO2 + NADPH in the cytoplasm. Isocitrate Dehydrogenase (NADP) (EC 1.1.1.42), encoded by 992068.3.218_7.peg.
- CO2 + Reduced ferredoxin + Succinyl-CoA ⇌ 2-Oxoglutarate + CoA + Oxidized ferredoxin + H+ in the cytoplasm. 2-oxoglutarate synthase (rev) (EC 1.2.7.3), encoded by 992068.3.1183_14.peg or 992068.3.1184_16.peg. MetaNetX MNXR84838.
- Citrate + CoA + H+ ⇌ Acetyl-CoA + H2O + Oxaloacetate in the cytoplasm. Oxaloacetate synthase, reversible (EC 2.3.3.1, 2.3.3.3, 4.1.3.7), encoded by 992068.3.217.peg. MetaNetX MNXR1298.
- FAD + L-malate ⇌ FADH2 + Oxaloacetate in the cytoplasm. (S)-Malate:FAD oxidoreductase (EC 1.1.5.4), encoded by AYS70_RS01315 or WP_000061400.1. MetaNetX MNXR82305.
- ITP(3-) + Oxaloacetate → CO2 + IDP(3-) + Phosphoenolpyruvate in the cytoplasm. ITP oxaloacetate carboxy lyase adding ITP phosphoenolpyruvate forming, irreversible, encoded by AYS70_RS03785.
- FADH2 + Ubiquinone-8 ⇌ FAD + Ubiquinol-8 in the cytoplasm. succinate dehyrdogenase (EC 1.3.99.1), encoded by AYS70_RS01845 and AYS70_RS01840. MetaNetX MNXR84240.
- Fumarate + Menaquinol 8 → Menaquinone 8 + Succinate in the cytoplasm. fumarate reductase (EC 1.3.99.1), encoded by 992068.3.399_22.peg or 992068.3.400_25.peg. MetaNetX MNXR26704.
- L-malate + Menaquinone 8 → Menaquinol 8 + Oxaloacetate in the cytoplasm. Malate dehydrogenase (menaquinone 8 as acceptor) (EC 1.1.5.4), encoded by 992068.3.290_40.peg. MetaNetX MNXR26688.
- FAD + Succinate ⇌ FADH2 + Fumarate in the cytoplasm. succinate dehydrogenase (EC 1.3.5.2), encoded by (unknown gene and AYS70_RS01845 and AYS70_RS01840) or WP_000705979.1. MetaNetX MNXR82874.
- 2-Demethylmenaquinol 8 + Fumarate → 2-Demethylmenaquinone 8 + Succinate in the cytoplasm. fumarate reductase (EC 1.3.99.1), encoded by 992068.3.399_22.peg or 992068.3.400_25.peg. MetaNetX MNXR69006.
- Fumarate + Ubiquinol-8 → Ubiquinone-8 + Succinate in the cytoplasm. fumarate reductase (EC 1.3.99.1), no gene assigned.
- Fumarate + H2O ⇌ L-malate in the cytoplasm. Fumarase (EC 4.2.1.2), encoded by 992068.3.1549_36.peg or 992068.3.1550_36.peg. Rhea 12463; KEGG R01082; MetaNetX MNXR99705.
- L-malate + Ubiquinone-8 → Oxaloacetate + Ubiquinol-8 in the cytoplasm. Malate dehydrogenase (ubiquinone 8 as acceptor) (EC 1.1.5.4), encoded by 992068.3.290_40.peg. MetaNetX MNXR69427.

Genes: AYS70_RS03470, 992068.3.399_22.peg, 992068.3.400_25.peg, 992068.3.1549_36.peg, 992068.3.1550_36.peg, 992068.3.218_7.peg, AYS70_RS01315, WP_000061400.1, 992068.3.290_40.peg, AYS70_RS03785, 992068.3.217.peg, 992068.3.1183_14.peg, 992068.3.1184_16.peg, AYS70_RS01845, AYS70_RS01840, WP_000705979.1